pyrimidine deoxyribonucleotides de novo biosynthesis II in an organism or community that the file does not name
Subsystem of output_pathwaytools_ec042 (PaulineGHG/aucomana), a genome-scale metabolic model of an organism or community that the file does not name. It holds 6 reactions and 5 genes.

1. anaerobic ribonucleoside-triphosphate reductase (RXN0-723)
   formate + CTP + H+ → dCTP + CO2 + H2O  (cytosol)
   Genes: EC042_4716

2. deoxycytidine triphosphate deaminase (DCTP-DEAM-RXN)
   H+ + dCTP + H2O → ammonium + dUTP  (cytosol)
   Genes: EC042_2303

3. deoxyuridine 5'-triphosphate nucleotidohydrolase (DUTP-PYROP-RXN)
   dUTP + H2O → H+ + dUMP + diphosphate  (cytosol)
   Genes: EC042_3946

4. thymidylate synthase (THYMIDYLATESYN-RXN)
   a 5,10-methylenetetrahydrofolate + dUMP → dTMP + a 7,8-dihydrofolate  (cytosol)
   Genes: EC042_3024

5. Thymidylate kinase (DTMPKI-RXN)
   ATP + dTMP → ADP + dTDP  (cytosol)
   Genes: EC042_1168

6. anaerobic ribonucleoside-triphosphate reductase (RXN0-724)
   formate + UTP + H+ → dUTP + CO2 + H2O  (cytosol)
   Genes: EC042_4716

Genes: EC042_2303, EC042_1168, EC042_3946, EC042_4716, EC042_3024